Mannose Metabolism in Pseudomonas putida KT2440
Subsystem of Pseudomonas_putida_KT2440_SEED_model (yw595/SEED), a genome-scale metabolic model of Pseudomonas putida KT2440. It holds 3 reactions and 5 genes.

reaction | equation | compartment | EC | gene rule | PMID
D-Mannose-6-phosphate ketol-isomerase | D-mannose-6-phosphate <-> D-fructose-6-phosphate | cytosol | 5.3.1.8 | (peg.1267) or (peg.1762) or (peg.4795) | -
D-Mannose 6-phosphate 1,6-phosphomutase | D-mannose-6-phosphate <-> D-Mannose1-phosphate | cytosol | 5.4.2.8 | (peg.1763) or (peg.5219) | -
GDP:D-mannose-1-phosphate guanylyltransferase | GDP + D-Mannose1-phosphate <-> Phosphate + H+ + GDP-mannose | cytosol | 2.7.7.22 | (peg.1267) or (peg.1762) | -